Teichoic acid biosynthesis - Sphingobium sp. SYK-6
KEGG pathway ssy00552
Organism: Sphingobium sp. SYK-6 (Prokaryotes > Bacteria > Alphaproteobacteria > Sphingobium)
Projected from a reference pathway through KEGG orthologs, so not all of it need apply to this organism.
Class: Metabolism > Glycan biosynthesis and metabolism

Teichoic acids (TAs) are a class of cell surface glycopolymers found in the cell wall of Gram-positive bacteria. They are anionic polymers consisting of glycerol phosphate (GroP) or ribitol phosphate (RboP) repeat units linked by phosphodiester bonds. There are two types of teichoic acids: wall teichoic acid (WTA), which is attached to peptidoglycan by a disaccharide linkage unit, and lipoteichoic acid (LTA), which is attached to the plasma membrane by the Glc-DAG anchor. The repat units of both WTA and LTA may further be modified by glycosyl residues and/or D-alanine esters, generating structural variations.

## Reactions
* di-trans,poly-cis-Undecaprenyl diphosphate => di-trans,poly-cis-Undecaprenyl phosphate. di-trans,poly-cis-Undecaprenyl diphosphate + H2O <=> di-trans,poly-cis-Undecaprenyl phosphate + Orthophosphate (R05627, EC 3.6.1.27). Catalysed by undecaprenyl-diphosphatase: bacA (SLG_29270).
